# Biosynthesis of amino acids - Actinomyces slackii
KEGG pathway asla01230
Organism: Actinomyces slackii (Prokaryotes > Bacteria > Actinomycetota > Actinomyces)
Projected from a reference pathway through KEGG orthologs, so not all of it need apply to this organism.
Class: Pathway map

Valine/isoleucine biosynthesis, pyruvate => valine / 2-oxobutanoate => isoleucine (module M00019, complete in this genome)
(1) Pyruvate => (S)-2-Acetolactate. (S)-2-Acetolactate + CO2 <=> 2 Pyruvate (R00226, EC 2.2.1.6). Catalysed by acetolactate synthase I/II/III large subunit: ilvB1 (NCTC11923_01304); acetolactate synthase I/III small subunit: ilvH (NCTC11923_01305).
(2) (S)-2-Acetolactate <=> 3-Hydroxy-3-methyl-2-oxobutanoic acid (R05071, EC 1.1.1.86). Catalysed by ketol-acid reductoisomerase: ilvC (NCTC11923_01306).
(3) 3-Hydroxy-3-methyl-2-oxobutanoic acid => (R)-2,3-Dihydroxy-3-methylbutanoate. (R)-2,3-Dihydroxy-3-methylbutanoate + NADP+ <=> 3-Hydroxy-3-methyl-2-oxobutanoic acid + NADPH + H+ (R04440, EC 1.1.1.86). Catalysed by ketol-acid reductoisomerase: ilvC.
  Alternative to steps 2-3: (S)-2-Acetolactate => (R)-2,3-Dihydroxy-3-methylbutanoate. (R)-2,3-Dihydroxy-3-methylbutanoate + NADP+ <=> (S)-2-Acetolactate + NADPH + H+ (R04439, EC 1.1.1.86). Catalysed by ketol-acid reductoisomerase: ilvC.
(4) (R)-2,3-Dihydroxy-3-methylbutanoate => 3-Methyl-2-oxobutanoic acid. (R)-2,3-Dihydroxy-3-methylbutanoate <=> 3-Methyl-2-oxobutanoic acid + H2O (R04441, EC 4.2.1.9). Catalysed by dihydroxy-acid dehydratase: ilvD (NCTC11923_00110).
(5) 3-Methyl-2-oxobutanoic acid <=> L-Valine. L-Valine + 2-Oxoglutarate <=> 3-Methyl-2-oxobutanoic acid + L-Glutamate (R01214, EC 2.6.1.42). Catalysed by branched-chain amino acid aminotransferase: ilvE (NCTC11923_02389).
(6) New starting compound: 2-Oxobutanoate => (S)-2-Aceto-2-hydroxybutanoate. Pyruvate + 2-Oxobutanoate <=> (S)-2-Aceto-2-hydroxybutanoate + CO2 (R08648, EC 2.2.1.6). Catalysed by acetolactate synthase I/II/III large subunit: ilvB1; acetolactate synthase I/III small subunit: ilvH.
(7) (S)-2-Aceto-2-hydroxybutanoate <=> (R)-3-Hydroxy-3-methyl-2-oxopentanoate (R05069, EC 1.1.1.86). Catalysed by ketol-acid reductoisomerase: ilvC.
(8) (R)-3-Hydroxy-3-methyl-2-oxopentanoate => (R)-2,3-Dihydroxy-3-methylpentanoate. (R)-2,3-Dihydroxy-3-methylpentanoate + NADP+ <=> (R)-3-Hydroxy-3-methyl-2-oxopentanoate + NADPH + H+ (R05068, EC 1.1.1.86). Catalysed by ketol-acid reductoisomerase: ilvC.
(9) (R)-2,3-Dihydroxy-3-methylpentanoate => (S)-3-Methyl-2-oxopentanoic acid. (R)-2,3-Dihydroxy-3-methylpentanoate <=> (S)-3-Methyl-2-oxopentanoic acid + H2O (R05070, EC 4.2.1.9). Catalysed by dihydroxy-acid dehydratase: ilvD.
(10) (S)-3-Methyl-2-oxopentanoic acid <=> L-Isoleucine. L-Isoleucine + 2-Oxoglutarate <=> (S)-3-Methyl-2-oxopentanoic acid + L-Glutamate (R02199, EC 2.6.1.42). Catalysed by branched-chain amino acid aminotransferase: ilvE.

Methionine biosynthesis, aspartate => homoserine => methionine (module M00017, complete in this genome)
(1) L-Aspartate => 4-Phospho-L-aspartate. ATP + L-Aspartate <=> ADP + 4-Phospho-L-aspartate (R00480, EC 2.7.2.4). Catalysed by aspartate kinase: lysC (NCTC11923_00448).
(2) 4-Phospho-L-aspartate => L-Aspartate 4-semialdehyde. L-Aspartate 4-semialdehyde + Orthophosphate + NADP+ <=> 4-Phospho-L-aspartate + NADPH + H+ (R02291, EC 1.2.1.11). Catalysed by aspartate-semialdehyde dehydrogenase: asd (NCTC11923_00447).
(3) L-Aspartate 4-semialdehyde => L-Homoserine. L-Homoserine + NAD+ <=> L-Aspartate 4-semialdehyde + NADH + H+ (R01773, EC 1.1.1.3). Catalysed by homoserine dehydrogenase: hom (NCTC11923_02421). Alternatively: L-Homoserine + NADP+ <=> L-Aspartate 4-semialdehyde + NADPH + H+ (R01775, EC 1.1.1.3). Catalysed by homoserine dehydrogenase: hom.
(4) L-Homoserine => O-Succinyl-L-homoserine. Succinyl-CoA + L-Homoserine <=> CoA + O-Succinyl-L-homoserine (R01777, EC 2.3.1.46). Catalysed by homoserine O-acetyltransferase/O-succinyltransferase: metX (NCTC11923_00976).
(5) O-Succinyl-L-homoserine => L-Cystathionine. O-Succinyl-L-homoserine + L-Cysteine <=> L-Cystathionine + Succinate (R03260, EC 2.5.1.48). Catalysed by cystathionine gamma-synthase: metI (NCTC11923_00371).
(6) From the product of step 3: L-Homoserine => O-Phospho-L-homoserine. ATP + L-Homoserine <=> ADP + O-Phospho-L-homoserine (R01771, EC 2.7.1.39). Catalysed by homoserine kinase: thrB (NCTC11923_02420).
(7) O-Phospho-L-homoserine => L-Cystathionine. Reaction R13363. No gene is listed for this step.
(8) L-Cystathionine => L-Homocysteine. L-Cystathionine + H2O <=> L-Homocysteine + Ammonia + Pyruvate (R01286, EC 4.4.1.13). Catalysed by cysteine-S-conjugate beta-lyase: patB_1 (NCTC11923_00370), patB_2 (NCTC11923_01486), patB_3 (NCTC11923_01842).
(9) L-Homocysteine => L-Methionine. 5-Methyltetrahydropteroyltri-L-glutamate + L-Homocysteine <=> Tetrahydropteroyltri-L-glutamate + L-Methionine (R04405, EC 2.1.1.14). Catalysed by 5-methyltetrahydropteroyltriglutamate--homocysteine methyltransferase: xecA1 (NCTC11923_02178), metE (NCTC11923_02188).

Histidine biosynthesis, PRPP => histidine (module M00026, complete in this genome)
(1) 5-Phospho-alpha-D-ribose 1-diphosphate => 1-(5-Phospho-D-ribosyl)-ATP. 1-(5-Phospho-D-ribosyl)-ATP + Diphosphate <=> ATP + 5-Phospho-alpha-D-ribose 1-diphosphate (R01071, EC 2.4.2.17). Catalysed by ATP phosphoribosyltransferase: hisG (NCTC11923_01925).
(2) 1-(5-Phospho-D-ribosyl)-ATP => Phosphoribosyl-AMP. 1-(5-Phospho-D-ribosyl)-ATP + H2O <=> Phosphoribosyl-AMP + Diphosphate (R04035, EC 3.6.1.31). Catalysed by phosphoribosyl-ATP pyrophosphohydrolase: hisE (NCTC11923_01924).
(3) Phosphoribosyl-AMP => 5-(5-Phospho-D-ribosylaminoformimino)-1-(5-phosphoribosyl)-imidazole-4-carboxamide. Phosphoribosyl-AMP + H2O <=> 5-(5-Phospho-D-ribosylaminoformimino)-1-(5-phosphoribosyl)-imidazole-4-carboxamide (R04037, EC 3.5.4.19). Catalysed by phosphoribosyl-AMP cyclohydrolase: NCTC11923_01774.
(4) 5-(5-Phospho-D-ribosylaminoformimino)-1-(5-phosphoribosyl)-imidazole-4-carboxamide <=> N-(5'-Phospho-D-1'-ribulosylformimino)-5-amino-1-(5''-phospho-D-ribosyl)-4-imidazolecarboxamide (R04640, EC 5.3.1.16). Catalysed by phosphoribosyl isomerase A: priA_2 (NCTC11923_02168).
(5) N-(5'-Phospho-D-1'-ribulosylformimino)-5-amino-1-(5''-phospho-D-ribosyl)-4-imidazolecarboxamide => D-erythro-1-(Imidazol-4-yl)glycerol 3-phosphate. N-(5'-Phospho-D-1'-ribulosylformimino)-5-amino-1-(5''-phospho-D-ribosyl)-4-imidazolecarboxamide + L-Glutamine <=> D-erythro-1-(Imidazol-4-yl)glycerol 3-phosphate + 1-(5'-Phosphoribosyl)-5-amino-4-imidazolecarboxamide + L-Glutamate (R04558, EC 4.3.2.10). Catalysed by imidazole glycerol-phosphate synthase subunit HisF: hisF (NCTC11923_01769); imidazole glycerol-phosphate synthase subunit HisH: hisH (NCTC11923_02169).
(6) D-erythro-1-(Imidazol-4-yl)glycerol 3-phosphate => 3-(Imidazol-4-yl)-2-oxopropyl phosphate. D-erythro-1-(Imidazol-4-yl)glycerol 3-phosphate <=> 3-(Imidazol-4-yl)-2-oxopropyl phosphate + H2O (R03457, EC 4.2.1.19). Catalysed by imidazoleglycerol-phosphate dehydratase: hisB (NCTC11923_02172).
(7) 3-(Imidazol-4-yl)-2-oxopropyl phosphate => L-Histidinol phosphate. L-Histidinol phosphate + 2-Oxoglutarate <=> 3-(Imidazol-4-yl)-2-oxopropyl phosphate + L-Glutamate (R03243, EC 2.6.1.9). Catalysed by histidinol-phosphate aminotransferase: pat (NCTC11923_00508), hisC (NCTC11923_02173).
(8) L-Histidinol phosphate => L-Histidinol. L-Histidinol phosphate + H2O <=> L-Histidinol + Orthophosphate (R03013, EC 3.1.3.15). Catalysed by histidinol-phosphatase: hisN (NCTC11923_02498).
(9) L-Histidinol => L-Histidinal. L-Histidinol + NAD+ <=> L-Histidinal + NADH + H+ (R03012, EC 1.1.1.23). Catalysed by histidinol dehydrogenase: hisD (NCTC11923_02186).
(10) L-Histidinal => L-Histidine. L-Histidinal + H2O + NAD+ <=> L-Histidine + NADH + H+ (R01163, EC 1.1.1.23). Catalysed by histidinol dehydrogenase: hisD.

Lysine biosynthesis, DAP dehydrogenase pathway, aspartate => lysine (module M00526, complete in this genome)
(1) L-Aspartate => 4-Phospho-L-aspartate. Reaction R00480 (lysC), as in step 1 of module M00017.
(2) 4-Phospho-L-aspartate => L-Aspartate 4-semialdehyde. Reaction R02291 (asd), as in step 2 of module M00017.
(3) L-Aspartate 4-semialdehyde => (2S,4S)-4-Hydroxy-2,3,4,5-tetrahydrodipicolinate. L-Aspartate 4-semialdehyde + Pyruvate <=> (2S,4S)-4-Hydroxy-2,3,4,5-tetrahydrodipicolinate + H2O (R10147, EC 4.3.3.7). Catalysed by 4-hydroxy-tetrahydrodipicolinate synthase: dapA_1 (NCTC11923_00882), yagE (NCTC11923_01450), dapA_2 (NCTC11923_02225).
(4) (2S,4S)-4-Hydroxy-2,3,4,5-tetrahydrodipicolinate => 2,3,4,5-Tetrahydrodipicolinate. 2,3,4,5-Tetrahydrodipicolinate + NAD+ + H2O <=> (2S,4S)-4-Hydroxy-2,3,4,5-tetrahydrodipicolinate + NADH + H+ (R04198, EC 1.17.1.8). Catalysed by 4-hydroxy-tetrahydrodipicolinate reductase: dapB (NCTC11923_02230). Alternatively: 2,3,4,5-Tetrahydrodipicolinate + NADP+ + H2O <=> (2S,4S)-4-Hydroxy-2,3,4,5-tetrahydrodipicolinate + NADPH + H+ (R04199, EC 1.17.1.8). Catalysed by 4-hydroxy-tetrahydrodipicolinate reductase: dapB.
(5) 2,3,4,5-Tetrahydrodipicolinate => L-2-Amino-6-oxoheptanedioate. L-2-Amino-6-oxoheptanedioate <=> 2,3,4,5-Tetrahydrodipicolinate + H2O (R04336). Non-enzymatic.
(6) L-2-Amino-6-oxoheptanedioate => meso-2,6-Diaminoheptanedioate. meso-2,6-Diaminoheptanedioate + NADP+ + H2O <=> L-2-Amino-6-oxoheptanedioate + Ammonia + NADPH + H+ (R02755, EC 1.4.1.16). Catalysed by diaminopimelate dehydrogenase: ddh (NCTC11923_00067).
(7) meso-2,6-Diaminoheptanedioate => L-Lysine. meso-2,6-Diaminoheptanedioate <=> L-Lysine + CO2 (R00451, EC 4.1.1.20). Catalysed by diaminopimelate decarboxylase: lysA (NCTC11923_02425).

Shikimate pathway, phosphoenolpyruvate + erythrose-4P => chorismate (module M00022, complete in this genome)
(1) Phosphoenolpyruvate + D-Erythrose 4-phosphate => 2-Dehydro-3-deoxy-D-arabino-heptonate 7-phosphate. Phosphoenolpyruvate + D-Erythrose 4-phosphate + H2O <=> 2-Dehydro-3-deoxy-D-arabino-heptonate 7-phosphate + Orthophosphate (R01826, EC 2.5.1.54). Catalysed by 3-deoxy-7-phosphoheptulonate synthase: aroH_1 (NCTC11923_01703), aroH_2 (NCTC11923_02449).
(2) 2-Dehydro-3-deoxy-D-arabino-heptonate 7-phosphate => 3-Dehydroquinate. 2-Dehydro-3-deoxy-D-arabino-heptonate 7-phosphate <=> 3-Dehydroquinate + Orthophosphate (R03083, EC 4.2.3.4). Catalysed by shikimate kinase / 3-dehydroquinate synthase: aroB (NCTC11923_01974).
(3) 3-Dehydroquinate => 3-Dehydroshikimate. 3-Dehydroquinate <=> 3-Dehydroshikimate + H2O (R03084, EC 4.2.1.10). Catalysed by 3-dehydroquinate dehydratase I: aroD (NCTC11923_00124).
(4) 3-Dehydroshikimate => Shikimate. Reaction R02413. No gene is listed for this step.
(5) Shikimate => Shikimate 3-phosphate. ATP + Shikimate <=> ADP + Shikimate 3-phosphate (R02412, EC 2.7.1.71). Catalysed by shikimate kinase: NCTC11923_01973; shikimate kinase / 3-dehydroquinate synthase: aroB.
(6) Shikimate 3-phosphate => 5-O-(1-Carboxyvinyl)-3-phosphoshikimate. Phosphoenolpyruvate + Shikimate 3-phosphate <=> Orthophosphate + 5-O-(1-Carboxyvinyl)-3-phosphoshikimate (R03460, EC 2.5.1.19). Catalysed by 3-phosphoshikimate 1-carboxyvinyltransferase: aroA (NCTC11923_02468).
(7) 5-O-(1-Carboxyvinyl)-3-phosphoshikimate => Chorismate. 5-O-(1-Carboxyvinyl)-3-phosphoshikimate <=> Chorismate + Orthophosphate (R01714, EC 4.2.3.5). Catalysed by chorismate synthase: aroC (NCTC11923_01975).

Tryptophan biosynthesis, chorismate => tryptophan (module M00023, complete in this genome)
(1) Chorismate => Anthranilate. Chorismate + Ammonia <=> Anthranilate + Pyruvate + H2O (R00985, EC 4.1.3.27). Catalysed by anthranilate synthase component I: trpE (NCTC11923_01639); anthranilate synthase component II: trpG (NCTC11923_01638). Alternatively: Chorismate + L-Glutamine <=> Anthranilate + Pyruvate + L-Glutamate (R00986, EC 4.1.3.27). Catalysed by anthranilate synthase component I: trpE; anthranilate synthase component II: trpG.
(2) Anthranilate => N-(5-Phospho-D-ribosyl)anthranilate. N-(5-Phospho-D-ribosyl)anthranilate + Diphosphate <=> Anthranilate + 5-Phospho-alpha-D-ribose 1-diphosphate (R01073, EC 2.4.2.18). Catalysed by anthranilate phosphoribosyltransferase: trpD (NCTC11923_01637).
(3) N-(5-Phospho-D-ribosyl)anthranilate <=> 1-(2-Carboxyphenylamino)-1-deoxy-D-ribulose 5-phosphate (R03509, EC 5.3.1.24). Catalysed by phosphoribosyl isomerase A: priA_2.
(4) 1-(2-Carboxyphenylamino)-1-deoxy-D-ribulose 5-phosphate => Indoleglycerol phosphate. 1-(2-Carboxyphenylamino)-1-deoxy-D-ribulose 5-phosphate <=> Indoleglycerol phosphate + CO2 + H2O (R03508, EC 4.1.1.48). Catalysed by indole-3-glycerol phosphate synthase: trpC (NCTC11923_01775).
(5) Indoleglycerol phosphate => L-Tryptophan. L-Serine + Indoleglycerol phosphate <=> L-Tryptophan + D-Glyceraldehyde 3-phosphate + H2O (R02722, EC 4.2.1.20). Catalysed by tryptophan synthase alpha chain: trpA (NCTC11923_01635); tryptophan synthase beta chain: trpB_1 (NCTC11923_01636); tryptophan synthase beta chain: trpB_2 (NCTC11923_02608).

Glycolysis, core module involving three-carbon compounds (module M00002, complete in this genome)
(1) Glycerone phosphate <=> D-Glyceraldehyde 3-phosphate. D-Glyceraldehyde 3-phosphate <=> Glycerone phosphate (R01015, EC 5.3.1.1). Catalysed by triosephosphate isomerase (TIM): tpiA (NCTC11923_01824).
(2) D-Glyceraldehyde 3-phosphate <=> 3-Phospho-D-glyceroyl phosphate. D-Glyceraldehyde 3-phosphate + Orthophosphate + NAD+ <=> 3-Phospho-D-glyceroyl phosphate + NADH + H+ (R01061, EC 1.2.1.12). Catalysed by glyceraldehyde 3-phosphate dehydrogenase (phosphorylating): gap (NCTC11923_01822).
(3) 3-Phospho-D-glyceroyl phosphate <=> 3-Phospho-D-glycerate. ATP + 3-Phospho-D-glycerate <=> ADP + 3-Phospho-D-glyceroyl phosphate (R01512, EC 2.7.2.3). Catalysed by phosphoglycerate kinase: pgk (NCTC11923_01823).
(4) 3-Phospho-D-glycerate <=> 2-Phospho-D-glycerate. 2-Phospho-D-glycerate <=> 3-Phospho-D-glycerate (R01518, EC 5.4.2.11). Catalysed by 2,3-bisphosphoglycerate-dependent phosphoglycerate mutase: gpmA (NCTC11923_00774).
(5) 2-Phospho-D-glycerate <=> Phosphoenolpyruvate. 2-Phospho-D-glycerate <=> Phosphoenolpyruvate + H2O (R00658, EC 4.2.1.11). Catalysed by enolase 1/2/3: eno (NCTC11923_00136).
(6) Phosphoenolpyruvate => Pyruvate. ATP + Pyruvate <=> ADP + Phosphoenolpyruvate (R00200, EC 2.7.1.40). Catalysed by pyruvate kinase: pyk (NCTC11923_01779).

Ornithine biosynthesis, glutamate => ornithine (module M00028, complete in this genome)
(1) L-Glutamate => N-Acetyl-L-glutamate. Acetyl-CoA + L-Glutamate <=> CoA + N-Acetyl-L-glutamate (R00259, EC 2.3.1.1). Catalysed by amino-acid N-acetyltransferase: argA (NCTC11923_02666); glutamate N-acetyltransferase / amino-acid N-acetyltransferase: argJ (NCTC11923_02143).
(2) N-Acetyl-L-glutamate => N-Acetyl-L-glutamate 5-phosphate. ATP + N-Acetyl-L-glutamate <=> ADP + N-Acetyl-L-glutamate 5-phosphate (R02649, EC 2.7.2.8). Catalysed by acetylglutamate kinase: argB (NCTC11923_02142).
(3) N-Acetyl-L-glutamate 5-phosphate => N-Acetyl-L-glutamate 5-semialdehyde. N-Acetyl-L-glutamate 5-semialdehyde + Orthophosphate + NADP+ <=> N-Acetyl-L-glutamate 5-phosphate + NADPH + H+ (R03443, EC 1.2.1.38). Catalysed by N-acetyl-gamma-glutamyl-phosphate reductase: argC (NCTC11923_02144).
(4) N-Acetyl-L-glutamate 5-semialdehyde => N-Acetylornithine. N-Acetylornithine + 2-Oxoglutarate <=> N-Acetyl-L-glutamate 5-semialdehyde + L-Glutamate (R02283, EC 2.6.1.11). Catalysed by acetylornithine/N-succinyldiaminopimelate aminotransferase: argD (NCTC11923_02141).
(5) N-Acetylornithine => L-Ornithine. N-Acetylornithine + L-Glutamate <=> L-Ornithine + N-Acetyl-L-glutamate (R02282, EC 2.3.1.35). Catalysed by glutamate N-acetyltransferase / amino-acid N-acetyltransferase: argJ.

Pentose phosphate pathway, non-oxidative phase, fructose-6P => ribose-5P (module M00007, complete in this genome)
(1) D-Fructose 6-phosphate + D-Glyceraldehyde 3-phosphate <=> D-Erythrose 4-phosphate + D-Xylulose 5-phosphate (R01067, EC 2.2.1.1). Catalysed by transketolase: tkt (NCTC11923_00051).
(2) D-Erythrose 4-phosphate + D-Fructose 6-phosphate <=> Sedoheptulose 7-phosphate + D-Glyceraldehyde 3-phosphate. Sedoheptulose 7-phosphate + D-Glyceraldehyde 3-phosphate <=> D-Erythrose 4-phosphate + D-Fructose 6-phosphate (R08575, EC 2.2.1.2). Catalysed by transaldolase: tal (NCTC11923_01122).
(3) Sedoheptulose 7-phosphate + D-Glyceraldehyde 3-phosphate <=> D-Ribose 5-phosphate + D-Xylulose 5-phosphate (R01641, EC 2.2.1.1). Catalysed by transketolase: tkt.
(4) D-Xylulose 5-phosphate <=> D-Ribulose 5-phosphate. D-Ribulose 5-phosphate <=> D-Xylulose 5-phosphate (R01529, EC 5.1.3.1). Catalysed by ribulose-phosphate 3-epimerase: rpe (NCTC11923_01944).
(5) D-Ribulose 5-phosphate <=> D-Ribose 5-phosphate. D-Ribose 5-phosphate <=> D-Ribulose 5-phosphate (R01056, EC 5.3.1.6). Catalysed by ribose 5-phosphate isomerase B: rpiB_1 (NCTC11923_00049), rpiB_2 (NCTC11923_01431), rpiB_3 (NCTC11923_01507).

Serine biosynthesis, glycerate-3P => serine (module M00020, complete in this genome)
(1) 3-Phospho-D-glycerate <=> 3-Phosphonooxypyruvate. 3-Phospho-D-glycerate + NAD+ <=> 3-Phosphonooxypyruvate + NADH + H+ (R01513, EC 1.1.1.95). Catalysed by D-3-phosphoglycerate dehydrogenase / 2-oxoglutarate reductase: serA (NCTC11923_00513).
(2) 3-Phosphonooxypyruvate <=> O-Phospho-L-serine. O-Phospho-L-serine + 2-Oxoglutarate <=> 3-Phosphonooxypyruvate + L-Glutamate (R04173, EC 2.6.1.52). Catalysed by phosphoserine aminotransferase: serC (NCTC11923_00514).
(3) O-Phospho-L-serine => L-Serine. O-Phospho-L-serine + H2O <=> L-Serine + Orthophosphate (R00582, EC 3.1.3.3). Catalysed by phosphoserine phosphatase: serB (NCTC11923_01679).

Citrate cycle, first carbon oxidation, oxaloacetate => 2-oxoglutarate (module M00010, complete in this genome)
(1) Oxaloacetate + Acetyl-CoA => Citrate. Citrate + CoA <=> Acetyl-CoA + H2O + Oxaloacetate (R00351, EC 2.3.3.1). Catalysed by citrate synthase: gltA2 (NCTC11923_02661).
(2) Citrate => Isocitrate. Citrate <=> cis-Aconitate + H2O (R01325, EC 4.2.1.3). Catalysed by aconitate hydratase: acnA (NCTC11923_01726). Then: Isocitrate <=> cis-Aconitate + H2O (R01900, EC 4.2.1.3). Catalysed by aconitate hydratase: acnA. Alternatively: Citrate <=> Isocitrate (R01324, EC 4.2.1.3). Catalysed by aconitate hydratase: acnA.
(3) Isocitrate => 2-Oxoglutarate. Isocitrate + NADP+ <=> Oxalosuccinate + NADPH + H+ (R01899, EC 1.1.1.42). Catalysed by isocitrate dehydrogenase: icd (NCTC11923_02441). Then: Oxalosuccinate <=> 2-Oxoglutarate + CO2 (R00268, EC 1.1.1.42). Catalysed by isocitrate dehydrogenase: icd. Alternatively: Isocitrate + NADP+ <=> 2-Oxoglutarate + CO2 + NADPH + H+ (R00267, EC 1.1.1.42). Catalysed by isocitrate dehydrogenase: icd.

Proline biosynthesis, glutamate => proline (module M00015, complete in this genome)
(1) L-Glutamate => L-Glutamyl 5-phosphate. ATP + L-Glutamate <=> ADP + L-Glutamyl 5-phosphate (R00239, EC 2.7.2.11). Catalysed by glutamate 5-kinase: proB (NCTC11923_01582).
(2) L-Glutamyl 5-phosphate => L-Glutamate 5-semialdehyde. L-Glutamate 5-semialdehyde + Orthophosphate + NADP+ <=> L-Glutamyl 5-phosphate + NADPH + H+ (R03313, EC 1.2.1.41). Catalysed by glutamate-5-semialdehyde dehydrogenase: proA (NCTC11923_01585).
(3) L-Glutamate 5-semialdehyde => (S)-1-Pyrroline-5-carboxylate. L-Glutamate 5-semialdehyde <=> (S)-1-Pyrroline-5-carboxylate + H2O (R03314). Non-enzymatic.
(4) (S)-1-Pyrroline-5-carboxylate => L-Proline. L-Proline + NADP+ <=> (S)-1-Pyrroline-5-carboxylate + NADPH + H+ (R01251, EC 1.5.1.2). Catalysed by pyrroline-5-carboxylate reductase: proC (NCTC11923_02324).

Arginine biosynthesis, ornithine => arginine (module M00844, complete in this genome)
(1) Carbamoyl phosphate + L-Ornithine => L-Citrulline. Carbamoyl phosphate + L-Ornithine <=> Orthophosphate + L-Citrulline (R01398, EC 2.1.3.3). Catalysed by ornithine carbamoyltransferase: argF (NCTC11923_01949).
(2) L-Citrulline + L-Aspartate => N-(L-Arginino)succinate. ATP + L-Citrulline + L-Aspartate <=> AMP + Diphosphate + N-(L-Arginino)succinate (R01954, EC 6.3.4.5). Catalysed by argininosuccinate synthase: argG (NCTC11923_02139).
(3) N-(L-Arginino)succinate => L-Arginine + Fumarate. N-(L-Arginino)succinate <=> Fumarate + L-Arginine (R01086, EC 4.3.2.1). Catalysed by argininosuccinate lyase: argH (NCTC11923_02137).

Cysteine biosynthesis, serine => cysteine (module M00021, complete in this genome)
(1) L-Serine => O-Acetyl-L-serine. L-Serine + Acetyl-CoA <=> O-Acetyl-L-serine + CoA (R00586, EC 2.3.1.30). Catalysed by serine O-acetyltransferase: cysE (NCTC11923_01433).
(2) O-Acetyl-L-serine + Hydrogen sulfide => L-Cysteine. O-Acetyl-L-serine + Hydrogen sulfide <=> L-Cysteine + Acetate (R00897, EC 2.5.1.47). Catalysed by cysteine synthase: cysK1 (NCTC11923_01434).

Lysine biosynthesis, succinyl-DAP pathway, aspartate => lysine (module M00016, partly present)
(1) L-Aspartate => 4-Phospho-L-aspartate. Reaction R00480 (lysC), as in step 1 of module M00017.
(2) 4-Phospho-L-aspartate => L-Aspartate 4-semialdehyde. Reaction R02291 (asd), as in step 2 of module M00017.
(3) L-Aspartate 4-semialdehyde => (2S,4S)-4-Hydroxy-2,3,4,5-tetrahydrodipicolinate. Reaction R10147 (dapA_1, yagE, dapA_2), as in step 3 of module M00526.
(4) (2S,4S)-4-Hydroxy-2,3,4,5-tetrahydrodipicolinate => 2,3,4,5-Tetrahydrodipicolinate. Reaction R04198 (dapB), as in step 4 of module M00526. Alternatively: Reaction R04199 (dapB), as in step 4 of module M00526.
(5) 2,3,4,5-Tetrahydrodipicolinate => N-Succinyl-2-L-amino-6-oxoheptanedioate. Succinyl-CoA + 2,3,4,5-Tetrahydrodipicolinate + H2O <=> CoA + N-Succinyl-2-L-amino-6-oxoheptanedioate (R04365, EC 2.3.1.117). Catalysed by 2,3,4,5-tetrahydropyridine-2,6-dicarboxylate N-succinyltransferase: dapD (NCTC11923_02652).
(6) N-Succinyl-2-L-amino-6-oxoheptanedioate => N-Succinyl-LL-2,6-diaminoheptanedioate. N-Succinyl-LL-2,6-diaminoheptanedioate + 2-Oxoglutarate <=> N-Succinyl-2-L-amino-6-oxoheptanedioate + L-Glutamate (R04475, EC 2.6.1.17). Catalysed by acetylornithine/N-succinyldiaminopimelate aminotransferase: argD.
(7) N-Succinyl-LL-2,6-diaminoheptanedioate => LL-2,6-Diaminoheptanedioate. Reaction R02734. No gene is listed for this step.
(8) LL-2,6-Diaminoheptanedioate <=> meso-2,6-Diaminoheptanedioate (R02735, EC 5.1.1.7). Catalysed by diaminopimelate epimerase: dapF (NCTC11923_01530).
(9) meso-2,6-Diaminoheptanedioate => L-Lysine. Reaction R00451 (lysA), as in step 7 of module M00526.

Phenylalanine biosynthesis, chorismate => phenylpyruvate => phenylalanine (module M00024, partly present)
(1) Chorismate <=> Prephenate (R01715, EC 5.4.99.5). Catalysed by chorismate mutase: tyrA (NCTC11923_02347).
(2) Prephenate => Phenylpyruvate. Prephenate <=> Phenylpyruvate + H2O + CO2 (R01373, EC 4.2.1.51). Catalysed by prephenate dehydratase: pheA (NCTC11923_00396).
(3) Phenylpyruvate => L-Phenylalanine. L-Phenylalanine + 2-Oxoglutarate <=> Phenylpyruvate + L-Glutamate (R00694, EC 2.6.1.1, 2.6.1.9). Catalysed by aspartate aminotransferase: NCTC11923_00003; histidinol-phosphate aminotransferase: pat, hisC.

Tyrosine biosynthesis, chorismate => HPP => tyrosine (module M00025, partly present)
(1) Chorismate => Prephenate. Reaction R01715 (tyrA), as in step 1 of module M00024.
(2) Prephenate => 3-(4-Hydroxyphenyl)pyruvate. Prephenate + NAD+ <=> 3-(4-Hydroxyphenyl)pyruvate + CO2 + NADH + H+ (R01728, EC 1.3.1.12). Catalysed by prephenate dehydrogenase: tyrC (NCTC11923_01831).
(3) 3-(4-Hydroxyphenyl)pyruvate => L-Tyrosine. L-Tyrosine + 2-Oxoglutarate <=> 3-(4-Hydroxyphenyl)pyruvate + L-Glutamate (R00734, EC 2.6.1.1, 2.6.1.9). Catalysed by aspartate aminotransferase: NCTC11923_00003; histidinol-phosphate aminotransferase: pat, hisC.

Isoleucine biosynthesis, pyruvate => 2-oxobutanoate (module M00535, partly present)
(1) Pyruvate => (R)-2-Methylmalate. Reaction R07399. No gene is listed for this step.
(2) (R)-2-Methylmalate => 2-Methylmaleate. (R)-2-Methylmalate <=> 2-Methylmaleate + H2O (R03896, EC 4.2.1.35). Catalysed by 3-isopropylmalate/(R)-2-methylmalate dehydratase large subunit: leuC (NCTC11923_01545); 3-isopropylmalate/(R)-2-methylmalate dehydratase small subunit: leuD (NCTC11923_01546).
(3) 2-Methylmaleate => D-erythro-3-Methylmalate. 2-Methylmaleate + H2O <=> D-erythro-3-Methylmalate (R03898, EC 4.2.1.35). Catalysed by 3-isopropylmalate/(R)-2-methylmalate dehydratase large subunit: leuC; 3-isopropylmalate/(R)-2-methylmalate dehydratase small subunit: leuD.
(4) D-erythro-3-Methylmalate => 2-Oxobutanoate. 2-Oxobutanoate + CO2 + NADH + H+ <=> D-erythro-3-Methylmalate + NAD+ (R00994, EC 1.1.1.85). Catalysed by 3-isopropylmalate dehydrogenase: leuB (NCTC11923_02390).

Cysteine biosynthesis, methionine => cysteine (module M00609, partly present)
(1) L-Methionine => S-Adenosyl-L-methionine. Orthophosphate + Diphosphate + S-Adenosyl-L-methionine <=> ATP + L-Methionine + H2O (R00177, EC 2.5.1.6). Catalysed by S-adenosylmethionine synthetase: metK (NCTC11923_01958).
(2) S-Adenosyl-L-methionine => S-Adenosyl-L-homocysteine. Reaction R10404. No gene is listed for this step.
(3) S-Adenosyl-L-homocysteine => S-Ribosyl-L-homocysteine. S-Adenosyl-L-homocysteine + H2O <=> S-Ribosyl-L-homocysteine + Adenine (R00194, EC 3.2.2.9). Catalysed by adenosylhomocysteine nucleosidase: mtnN (NCTC11923_00582).
(4) S-Ribosyl-L-homocysteine => L-Homocysteine. S-Ribosyl-L-homocysteine <=> (S)-4,5-Dihydroxypentane-2,3-dione + L-Homocysteine (R01291, EC 4.4.1.21). Catalysed by S-ribosylhomocysteine lyase: luxS (NCTC11923_00587).
(5) L-Homocysteine => L-Cystathionine. Reaction R10305. No gene is listed for this step.
(6) L-Cystathionine => L-Cysteine. Reaction R01001. No gene is listed for this step.

Formaldehyde assimilation, ribulose monophosphate pathway (module M00345, partly present)
(1) D-Ribulose 5-phosphate + Formaldehyde <=> D-arabino-Hex-3-ulose 6-phosphate. Reaction R05338. No gene is listed for this step.
(2) D-arabino-Hex-3-ulose 6-phosphate <=> D-Fructose 6-phosphate. Reaction R05339. No gene is listed for this step.
(3) D-Fructose 6-phosphate <=> D-Fructose 1,6-bisphosphate. ATP + D-Fructose 6-phosphate <=> ADP + D-Fructose 1,6-bisphosphate (R00756, EC 2.7.1.11). Catalysed by 6-phosphofructokinase 1: pfkA (NCTC11923_01328); ATP-dependent phosphofructokinase / diphosphate-dependent phosphofructokinase: pfkA1 (NCTC11923_01908).
(4) D-Fructose 1,6-bisphosphate <=> D-Glyceraldehyde 3-phosphate. D-Fructose 1,6-bisphosphate <=> Glycerone phosphate + D-Glyceraldehyde 3-phosphate (R01068, EC 4.1.2.13). Catalysed by fructose-bisphosphate aldolase, class II: fba_1 (NCTC11923_00160), fba_2 (NCTC11923_00187).

Further reactions
  L-Threonine => 2-Oxobutanoate. L-Threonine <=> 2-Oxobutanoate + Ammonia (R00996, EC 4.3.1.19). Catalysed by threonine dehydratase: ilvA (NCTC11923_00099).
  O-Phospho-L-homoserine => L-Threonine. O-Phospho-L-homoserine + H2O <=> L-Threonine + Orthophosphate (R01466, EC 4.2.3.1). Catalysed by threonine synthase: thrC (NCTC11923_00535).
  L-Arogenate => L-Phenylalanine. L-Arogenate <=> L-Phenylalanine + H2O + CO2 (R00691, EC 4.2.1.51). Catalysed by prephenate dehydratase: pheA.
  D-Ribose 5-phosphate => 5-Phospho-alpha-D-ribose 1-diphosphate. ATP + D-Ribose 5-phosphate <=> AMP + 5-Phospho-alpha-D-ribose 1-diphosphate (R01049, EC 2.7.6.1). Catalysed by ribose-phosphate pyrophosphokinase: prs (NCTC11923_00143).
  3-Methyl-2-oxobutanoic acid => alpha-Isopropylmalate. alpha-Isopropylmalate + CoA <=> Acetyl-CoA + 3-Methyl-2-oxobutanoic acid + H2O (R01213, EC 2.3.3.13). Catalysed by 2-isopropylmalate synthase: leuA_1 (NCTC11923_01666), leuA_2 (NCTC11923_02386).
  alpha-Isopropylmalate => (2R,3S)-3-Isopropylmalate. (2R,3S)-3-Isopropylmalate <=> alpha-Isopropylmalate (R10170, EC 4.2.1.33). Catalysed by 3-isopropylmalate/(R)-2-methylmalate dehydratase large subunit: leuC; 3-isopropylmalate/(R)-2-methylmalate dehydratase small subunit: leuD.
  (2R,3S)-3-Isopropylmalate => 4-Methyl-2-oxopentanoate. (2R,3S)-3-Isopropylmalate + NAD+ <=> 4-Methyl-2-oxopentanoate + CO2 + NADH + H+ (R10052, EC 1.1.1.85). Catalysed by 3-isopropylmalate dehydrogenase: leuB.
  L-Aspartate <=> Oxaloacetate. L-Aspartate + 2-Oxoglutarate <=> Oxaloacetate + L-Glutamate (R00355, EC 2.6.1.1). Catalysed by aspartate aminotransferase: NCTC11923_00003.
  L-Aspartate => L-Asparagine. ATP + L-Aspartate + L-Glutamine + H2O <=> AMP + Diphosphate + L-Asparagine + L-Glutamate (R00578, EC 6.3.5.4). Catalysed by asparagine synthase (glutamine-hydrolysing): NCTC11923_02565.
  L-Glutamate => L-Glutamine. ATP + L-Glutamate + Ammonia <=> ADP + Orthophosphate + L-Glutamine (R00253, EC 6.3.1.2). Catalysed by glutamine synthetase: glnA1 (NCTC11923_02045), glnA (NCTC11923_02053).
  L-Glutamine => L-Glutamate. 2 L-Glutamate + NADP+ <=> L-Glutamine + 2-Oxoglutarate + NADPH + H+ (R00114, EC 1.4.1.13). Catalysed by glutamate synthase (NADPH) large chain: gltB (NCTC11923_01777); glutamate synthase (NADPH) small chain: gltD (NCTC11923_01778).
  Glycine <=> L-Serine. 5,10-Methylenetetrahydrofolate + Glycine + H2O <=> Tetrahydrofolate + L-Serine (R00945, EC 2.1.2.1). Catalysed by glycine hydroxymethyltransferase: glyA1 (NCTC11923_01191).
  L-Serine => Pyruvate. L-Serine <=> Pyruvate + Ammonia (R00220, EC 4.3.1.17, 4.3.1.19). Catalysed by L-serine dehydratase: sdaA (NCTC11923_00677); threonine dehydratase: ilvA.
  (S)-1-Pyrroline-5-carboxylate => L-Proline. L-Proline + NAD+ <=> (S)-1-Pyrroline-5-carboxylate + NADH + H+ (R01248, EC 1.5.1.2). Catalysed by pyrroline-5-carboxylate reductase: proC.
  O-Phospho-L-serine => L-Cysteine. O-Phospho-L-serine + Hydrogen sulfide <=> L-Cysteine + Orthophosphate (R07274, EC 2.5.1.47). Catalysed by cysteine synthase: cysK1.
  L-Histidinol => L-Histidine. L-Histidinol + 2 NAD+ + H2O <=> L-Histidine + 2 NADH + 2 H+ (R01158, EC 1.1.1.23). Catalysed by histidinol dehydrogenase: hisD.
  L-Leucine <=> 4-Methyl-2-oxopentanoate. L-Leucine + 2-Oxoglutarate <=> 4-Methyl-2-oxopentanoate + L-Glutamate (R01090, EC 2.6.1.42). Catalysed by branched-chain amino acid aminotransferase: ilvE.

Modules complete in this genome
  Lysine biosynthesis, DAP dehydrogenase pathway, aspartate => lysine (M00526)
  Valine/isoleucine biosynthesis, pyruvate => valine / 2-oxobutanoate => isoleucine (M00019)
  Serine biosynthesis, glycerate-3P => serine (M00020)
  Cysteine biosynthesis, serine => cysteine (M00021)
  Shikimate pathway, phosphoenolpyruvate + erythrose-4P => chorismate (M00022)
  Tryptophan biosynthesis, chorismate => tryptophan (M00023)
  Histidine biosynthesis, PRPP => histidine (M00026)
  Ornithine biosynthesis, glutamate => ornithine (M00028)
  Citrate cycle, first carbon oxidation, oxaloacetate => 2-oxoglutarate (M00010)
  Glycolysis, core module involving three-carbon compounds (M00002)
  PRPP biosynthesis, ribose-5P => PRPP (M00005)
  Pentose phosphate pathway, non-oxidative phase, fructose-6P => ribose-5P (M00007)
  Proline biosynthesis, glutamate => proline (M00015)
  Methionine biosynthesis, aspartate => homoserine => methionine (M00017)
  Threonine biosynthesis, aspartate => homoserine => threonine (M00018)
  Isoleucine biosynthesis, threonine => 2-oxobutanoate => isoleucine (M00570)
  Leucine biosynthesis, 2-oxoisovalerate => 2-oxoisocaproate (M00432)
  Arginine biosynthesis, ornithine => arginine (M00844)
